Styrene degradation in Staphylococcus aureus
Subsystem of 72759.16 (emmamglass/PATHGENN), a genome-scale metabolic model of Staphylococcus aureus. It holds 3 reactions and 5 genes.
The model file names no subsystems; reactions are grouped by the subsystem or pathway that their identifiers have in BiGG, VMH, KEGG or MetaCyc, so a group may be only a fragment of its pathway.
Identifiers like lagg:B0E33_10030 are KEGG genes, often of other species, which seem to stand in for this genome's matching genes.

1. Acrylamidase, EC 3.5.1.4
   Acrylamide + H2O => Acrylate + NH3  (cytosol)
   Genes: lagg:B0E33_10030 or vei:Veis_0353

2. rxn03798, EC 2.8.3.1
   Acetate + Lactoyl-CoA <=> Acetyl-CoA + L-Lactate  (cytosol)
   Genes: sav:SAV0235

3. rxn03704, EC 1.13.11.2
   3-Vinylcatechol + O2 => 2-Hydroxy-6-oxoocta-2,4,7-trienoate + H+  (cytosol)
   Genes: sau:SA1037 or sau:SA2310